One subsystem of SRR9274852.asm1 (Gibbons-Lab/2021_microbiome_course_data), a genome-scale metabolic model of an organism or community that the file does not name: 3 reactions and 2 genes.
The model file names no subsystems; reactions are grouped by the subsystem or pathway that their identifiers have in BiGG, VMH, KEGG or MetaCyc, so a group may be only a fragment of its pathway.

1. 3-Aminopropanoate 2-oxoglutarate aminotransferase
   2-Oxoglutarate + Beta-Alanine ⇌ L-Glutamate + Malonate semialdehyde  (cytosol)
   Genes: k141_41_181

2. MSADC
   H+ + Malonate semialdehyde ⇌ Acetaldehyde + CO2  (cytosol)

3. Aspartate 4-decarboxylase, EC 4.1.1.12
   L-Aspartate + H+ → L-Alanine + CO2  (cytosol)
   Genes: k141_23_16

Subsystem: Alanine, aspartate and glutamate metabolism